blankName (saracardoso/Metabolic_Models): Transport reactions (part 20 of 20)
Organism: Homo sapiens
4034 reactions and 586 genes.

3902. Transport of 1-Docosahexenoylglyceroethanolamine (Delta 4, 7, 10, 13, 16, 19), Lpe (22:6), EC 3.6.3.1
   ATP [cytosol] + H2O [cytosol] + 1-Docosahexenoylglyceroethanolamine (Delta 4, 7, 10, 13, 16, 19), Lpe (22:6) [cytosol] → ADP [cytosol] + H+ [cytosol] + Pi [cytosol] + 1-Docosahexenoylglyceroethanolamine (Delta 4, 7, 10, 13, 16, 19), Lpe (22:6) [extracellular]
   Genes: ATP11A or ATP11C
   Evidence: PMID 25947375

3903. Transport of 1-Docosahexenoylglyceroethanolamine (Delta 4, 7, 10, 13, 16, 19), Lpe (22:6), Vescicular, EC 3.6.3.44, 3.6.3.1
   1-Docosahexenoylglyceroethanolamine (Delta 4, 7, 10, 13, 16, 19), Lpe (22:6) [extracellular] → 1-Docosahexenoylglyceroethanolamine (Delta 4, 7, 10, 13, 16, 19), Lpe (22:6) [cytosol]
   Evidence: PMID 10856719

3904. Transport of 2-Linoleoylglycerophosphoethanolamine, EC 3.6.3.1
   ATP [cytosol] + H2O [cytosol] + 2-Linoleoylglycerophosphoethanolamine [cytosol] → ADP [cytosol] + H+ [cytosol] + Pi [cytosol] + 2-Linoleoylglycerophosphoethanolamine [extracellular]
   Genes: ATP11A or ATP11C
   Evidence: PMID 25947375

3905. Transport of 2-Linoleoylglycerophosphoethanolamine, Vescicular, EC 3.6.3.44, 3.6.3.1
   2-Linoleoylglycerophosphoethanolamine [extracellular] → 2-Linoleoylglycerophosphoethanolamine [cytosol]
   Evidence: PMID 10856719

3906. Transport of 1-Arachidonoyl-Sn-Glycero-3-Phosphoethanolamine, EC 3.6.3.1
   ATP [cytosol] + H2O [cytosol] + 1-Arachidonoyl-Sn-Glycero-3-Phosphoethanolamine [cytosol] → ADP [cytosol] + H+ [cytosol] + Pi [cytosol] + 1-Arachidonoyl-Sn-Glycero-3-Phosphoethanolamine [extracellular]
   Genes: ATP11A or ATP11C
   Evidence: PMID 25947375

3907. Transport of 1-Arachidonoyl-Sn-Glycero-3-Phosphoethanolamine, Vescicular, EC 3.6.3.44, 3.6.3.1
   1-Arachidonoyl-Sn-Glycero-3-Phosphoethanolamine [extracellular] → 1-Arachidonoyl-Sn-Glycero-3-Phosphoethanolamine [cytosol]
   Evidence: PMID 10856719

3908. Transport of 1-Dihomo-Linolenoylglycerophosphoethanolamine (20:3, Delta 8, 11, 14), EC 3.6.3.1
   ATP [cytosol] + H2O [cytosol] + 1-Dihomo-Linolenoylglycerophosphoethanolamine (20:3, Delta 8, 11, 14) [cytosol] → ADP [cytosol] + H+ [cytosol] + Pi [cytosol] + 1-Dihomo-Linolenoylglycerophosphoethanolamine (20:3, Delta 8, 11, 14) [extracellular]
   Genes: ATP11A or ATP11C
   Evidence: PMID 25947375

3909. Transport of 1-Dihomo-Linolenoylglycerophosphoethanolamine (20:3, Delta 8, 11, 14), Vescicular, EC 3.6.3.44, 3.6.3.1
   1-Dihomo-Linolenoylglycerophosphoethanolamine (20:3, Delta 8, 11, 14) [extracellular] → 1-Dihomo-Linolenoylglycerophosphoethanolamine (20:3, Delta 8, 11, 14) [cytosol]
   Evidence: PMID 10856719

3910. Transport of 1-Linoleoylglycerophosphoethanolamine (Delta 9, 12), EC 3.6.3.1
   ATP [cytosol] + H2O [cytosol] + 1-Linoleoylglycerophosphoethanolamine (Delta 9,12) [cytosol] → ADP [cytosol] + H+ [cytosol] + Pi [cytosol] + 1-Linoleoylglycerophosphoethanolamine (Delta 9,12) [extracellular]
   Genes: ATP11A or ATP11C
   Evidence: PMID 25947375

3911. Transport of 1-Linoleoylglycerophosphoethanolamine (Delta 9, 12), Vescicular, EC 3.6.3.44, 3.6.3.1
   1-Linoleoylglycerophosphoethanolamine (Delta 9,12) [extracellular] → 1-Linoleoylglycerophosphoethanolamine (Delta 9,12) [cytosol]
   Evidence: PMID 10856719

3912. Transport of 1-Palmitoylglycerophosphoethanolamine, EC 3.6.3.1
   ATP [cytosol] + H2O [cytosol] + 1-Palmitoylglycerophosphoethanolamine [cytosol] → ADP [cytosol] + H+ [cytosol] + Pi [cytosol] + 1-Palmitoylglycerophosphoethanolamine [extracellular]
   Genes: ATP11A or ATP11C
   Evidence: PMID 25947375

3913. Transport of 1-Palmitoylglycerophosphoethanolamine, Vescicular, EC 3.6.3.1
   1-Palmitoylglycerophosphoethanolamine [extracellular] → 1-Palmitoylglycerophosphoethanolamine [cytosol]
   Evidence: PMID 10856719

3914. Transport of 1-Oleoylglycerophosphoethanolamine (Delta 9), EC 3.6.3.1
   ATP [cytosol] + H2O [cytosol] + 1-Oleoylglycerophosphoethanolamine (Delta 9) [cytosol] → ADP [cytosol] + H+ [cytosol] + Pi [cytosol] + 1-Oleoylglycerophosphoethanolamine (Delta 9) [extracellular]
   Genes: ATP11A or ATP11C
   Evidence: PMID 25947375

3915. Transport of 1-Oleoylglycerophosphoethanolamine (Delta 9), Vescicular, EC 3.6.3.1
   1-Oleoylglycerophosphoethanolamine (Delta 9) [extracellular] → 1-Oleoylglycerophosphoethanolamine (Delta 9) [cytosol]
   Evidence: PMID 10856719

3916. Transport of 1-Palmitoylglycerophosphocholine, EC 3.6.3.44, 3.6.3.1
   ATP [cytosol] + H2O [cytosol] + 1-Palmitoylglycerophosphocholine [cytosol] → ADP [cytosol] + H+ [cytosol] + Pi [cytosol] + 1-Palmitoylglycerophosphocholine [extracellular]
   Genes: ABCB4 or ATP8B1 or ATP8B2 or ABCA1 or ATP10A
   Evidence: PMID 9070263, 11355874, 25947375 Closed in the default model.

3917. Transport of 1-Palmitoylglycerophosphocholine, Vescicular, EC 3.6.3.44, 3.6.3.1
   1-Palmitoylglycerophosphocholine [extracellular] → 1-Palmitoylglycerophosphocholine [cytosol]
   Evidence: PMID 10856719 Closed in the default model.

3918. Transport of 1-Stearoylglycerophosphoethanolamine, EC 3.6.3.1
   ATP [cytosol] + H2O [cytosol] + 1-Stearoylglycerophosphoethanolamine [cytosol] → ADP [cytosol] + H+ [cytosol] + Pi [cytosol] + 1-Stearoylglycerophosphoethanolamine [extracellular]
   Genes: ATP11A or ATP11C
   Evidence: PMID 25947375

3919. Transport of 1-Stearoylglycerophosphoethanolamine, Vescicular, EC 3.6.3.1
   1-Stearoylglycerophosphoethanolamine [extracellular] → 1-Stearoylglycerophosphoethanolamine [cytosol]
   Evidence: PMID 10856719

3920. Transport of Sphingomyelin (D18:0/24:1)
   Sm (D18:0/24:1), Sphingomyelin [cytosol] → Sm (D18:0/24:1), Sphingomyelin [extracellular] Closed in the default model.

3921. Transport of Sphingomyelin (D18:0/24:1) Vescicular Transport, EC 3.6.3.1
   Sm (D18:0/24:1), Sphingomyelin [extracellular] → Sm (D18:0/24:1), Sphingomyelin [cytosol]
   Evidence: PMID 11581500, 10856719

3922. Transport of Sphingomyelin (D18:0/24:1), Active Transport, EC 3.6.3.44
   ATP [cytosol] + H2O [cytosol] + Sm (D18:0/24:1), Sphingomyelin [cytosol] → ADP [cytosol] + H+ [cytosol] + Pi [cytosol] + Sm (D18:0/24:1), Sphingomyelin [extracellular]
   Genes: ABCB1 or ABCC1

3923. Transport of Sphingomyelin (D18:1/14:0)
   Sm (D18:1/14:0), Sphingomyelin [cytosol] → Sm (D18:1/14:0), Sphingomyelin [extracellular] Closed in the default model.

3924. Transport of Sphingomyelin (D18:1/14:0), Vescicular Transport, EC 3.6.3.1
   Sm (D18:1/14:0), Sphingomyelin [extracellular] → Sm (D18:1/14:0), Sphingomyelin [cytosol]
   Evidence: PMID 11581500, 10856719

3925. Transport of Sphingomyelin (D18:1/14:0), Active Transport, EC 3.6.3.44
   ATP [cytosol] + H2O [cytosol] + Sm (D18:1/14:0), Sphingomyelin [cytosol] → ADP [cytosol] + H+ [cytosol] + Pi [cytosol] + Sm (D18:1/14:0), Sphingomyelin [extracellular]
   Genes: ABCB1 or ABCC1

3926. Transport of Sphingomyelin (D18:1/15:0)
   Sm (D18:1/15:0), Sphingomyelin [cytosol] → Sm (D18:1/15:0), Sphingomyelin [extracellular] Closed in the default model.

3927. Transport of Sphingomyelin (D18:1/15:0), Vescicular Transport, EC 3.6.3.1
   Sm (D18:1/15:0), Sphingomyelin [extracellular] → Sm (D18:1/15:0), Sphingomyelin [cytosol]
   Evidence: PMID 11581500, 10856719

3928. Transport of Sphingomyelin (D18:1/15:0), Active Transport, EC 3.6.3.44
   ATP [cytosol] + H2O [cytosol] + Sm (D18:1/15:0), Sphingomyelin [cytosol] → ADP [cytosol] + H+ [cytosol] + Pi [cytosol] + Sm (D18:1/15:0), Sphingomyelin [extracellular]
   Genes: ABCB1 or ABCC1

3929. Transport of Sphingomyelin (D18:1/16:0)
   Sm (D18:1/16:0), Sphingomyelin [cytosol] → Sm (D18:1/16:0), Sphingomyelin [extracellular] Closed in the default model.

3930. Transport of Sphingomyelin (D18:1/16:0), Vescicular Transport, EC 3.6.3.1
   Sm (D18:1/16:0), Sphingomyelin [extracellular] → Sm (D18:1/16:0), Sphingomyelin [cytosol]
   Evidence: PMID 11581500, 10856719

3931. Transport of Sphingomyelin (D18:1/16:0), Active Transport, EC 3.6.3.44
   ATP [cytosol] + H2O [cytosol] + Sm (D18:1/16:0), Sphingomyelin [cytosol] → ADP [cytosol] + H+ [cytosol] + Pi [cytosol] + Sm (D18:1/16:0), Sphingomyelin [extracellular]
   Genes: ABCB1 or ABCC1

3932. Transport of Sphingomyelin (D18:1/16:1)
   Sm (D18:1/16:1), Sphingomyelin [cytosol] → Sm (D18:1/16:1), Sphingomyelin [extracellular] Closed in the default model.

3933. Transport of Sphingomyelin (D18:1/16:1), Vescicular Transport, EC 3.6.3.1
   Sm (D18:1/16:1), Sphingomyelin [extracellular] → Sm (D18:1/16:1), Sphingomyelin [cytosol]
   Evidence: PMID 11581500, 10856719

3934. Transport of Sphingomyelin (D18:1/16:1), Active Transport, EC 3.6.3.44
   ATP [cytosol] + H2O [cytosol] + Sm (D18:1/16:1), Sphingomyelin [cytosol] → ADP [cytosol] + H+ [cytosol] + Pi [cytosol] + Sm (D18:1/16:1), Sphingomyelin [extracellular]
   Genes: ABCB1 or ABCC1

3935. Transport of Sphingomyelin (D18:1/17:0), EC 2.3.1.13
   Sm (D18:1/17:0), Sphingomyelin [cytosol] → Sm (D18:1/17:0), Sphingomyelin [extracellular] Closed in the default model.

3936. Transport of Sphingomyelin (D18:1/17:0), Vescicular, EC 3.6.3.1
   Sm (D18:1/17:0), Sphingomyelin [extracellular] → Sm (D18:1/17:0), Sphingomyelin [cytosol]
   Evidence: PMID 11581500, 10856719

3937. Transport of Sphingomyelin (D18:1/17:0), Active, EC 3.6.3.44
   ATP [cytosol] + H2O [cytosol] + Sm (D18:1/17:0), Sphingomyelin [cytosol] → ADP [cytosol] + H+ [cytosol] + Pi [cytosol] + Sm (D18:1/17:0), Sphingomyelin [extracellular]
   Genes: ABCB1 or ABCC1

3938. Transport of Sphingomyelin (D18:1/18:0)
   Sm (D18:1/18:0), Sphingomyelin [cytosol] → Sm (D18:1/18:0), Sphingomyelin [extracellular] Closed in the default model.

3939. Transport of Sphingomyelin (D18:1/18:0), Vescicular
   Sm (D18:1/18:0), Sphingomyelin [extracellular] → Sm (D18:1/18:0), Sphingomyelin [cytosol]
   Evidence: PMID 11581500, 10856719

3940. Transport of Sphingomyelin (D18:1/18:0), Active, EC 3.6.3.44
   ATP [cytosol] + H2O [cytosol] + Sm (D18:1/18:0), Sphingomyelin [cytosol] → ADP [cytosol] + H+ [cytosol] + Pi [cytosol] + Sm (D18:1/18:0), Sphingomyelin [extracellular]
   Genes: ABCB1 or ABCC1

3941. Transport of Sphingomyelin (D18:1/18:1)
   Sm (D18:1/18:1), Sphingomyelin [cytosol] → Sm (D18:1/18:1), Sphingomyelin [extracellular] Closed in the default model.

3942. Transport of Sphingomyelin (D18:1/18:1), Vescicular
   Sm (D18:1/18:1), Sphingomyelin [extracellular] → Sm (D18:1/18:1), Sphingomyelin [cytosol]
   Evidence: PMID 11581500, 10856719

3943. Transport of Sphingomyelin (D18:1/18:1), Active, EC 3.6.3.44
   ATP [cytosol] + H2O [cytosol] + Sm (D18:1/18:1), Sphingomyelin [cytosol] → ADP [cytosol] + H+ [cytosol] + Pi [cytosol] + Sm (D18:1/18:1), Sphingomyelin [extracellular]
   Genes: ABCB1 or ABCC1

3944. Transport of Sphingomyelin (D18:1/20:0)
   Sm (D18:1/20:0), Sphingomyelin [cytosol] → Sm (D18:1/20:0), Sphingomyelin [extracellular] Closed in the default model.

3945. Transport of Sphingomyelin (D18:1/20:0), Vescicular
   Sm (D18:1/20:0), Sphingomyelin [extracellular] → Sm (D18:1/20:0), Sphingomyelin [cytosol]
   Evidence: PMID 11581500, 10856719

3946. Transport of Sphingomyelin (D18:1/20:0), Active, EC 3.6.3.44
   ATP [cytosol] + H2O [cytosol] + Sm (D18:1/20:0), Sphingomyelin [cytosol] → ADP [cytosol] + H+ [cytosol] + Pi [cytosol] + Sm (D18:1/20:0), Sphingomyelin [extracellular]
   Genes: ABCB1 or ABCC1

3947. Transport of Sphingomyelin (D18:1/20:1)
   Sm (D18:1/20:1), Sphingomyelin [cytosol] → Sm (D18:1/20:1), Sphingomyelin [extracellular] Closed in the default model.

3948. Transport of Sphingomyelin (D18:1/20:1), Vescicular
   Sm (D18:1/20:1), Sphingomyelin [extracellular] → Sm (D18:1/20:1), Sphingomyelin [cytosol]
   Evidence: PMID 11581500, 10856719

3949. Transport of Sphingomyelin (D18:1/20:1), Active, EC 3.6.3.44
   ATP [cytosol] + H2O [cytosol] + Sm (D18:1/20:1), Sphingomyelin [cytosol] → ADP [cytosol] + H+ [cytosol] + Pi [cytosol] + Sm (D18:1/20:1), Sphingomyelin [extracellular]
   Genes: ABCB1 or ABCC1

3950. Transport of Sphingomyelin (D18:1/21:0)
   Sm (D18:1/21:0), Sphingomyelin [cytosol] → Sm (D18:1/21:0), Sphingomyelin [extracellular] Closed in the default model.

3951. Transport of Sphingomyelin (D18:1/21:0), Vescicular
   Sm (D18:1/21:0), Sphingomyelin [extracellular] → Sm (D18:1/21:0), Sphingomyelin [cytosol]
   Evidence: PMID 11581500, 10856719

3952. Transport of Sphingomyelin (D18:1/21:0), Active, EC 3.6.3.44
   ATP [cytosol] + H2O [cytosol] + Sm (D18:1/21:0), Sphingomyelin [cytosol] → ADP [cytosol] + H+ [cytosol] + Pi [cytosol] + Sm (D18:1/21:0), Sphingomyelin [extracellular]
   Genes: ABCB1 or ABCC1

3953. Transport of Sphingomyelin (D18:1/22:0)
   Sm (D18:1/22:0), Sphingomyelin [cytosol] → Sm (D18:1/22:0), Sphingomyelin [extracellular] Closed in the default model.

3954. Transport of Sphingomyelin (D18:1/22:0), Vescicular Transport
   Sm (D18:1/22:0), Sphingomyelin [extracellular] → Sm (D18:1/22:0), Sphingomyelin [cytosol]
   Evidence: PMID 11581500, 10856719

3955. Transport of Sphingomyelin (D18:1/22:0), Active Transport, EC 3.6.3.44
   ATP [cytosol] + H2O [cytosol] + Sm (D18:1/22:0), Sphingomyelin [cytosol] → ADP [cytosol] + H+ [cytosol] + Pi [cytosol] + Sm (D18:1/22:0), Sphingomyelin [extracellular]
   Genes: ABCB1 or ABCC1

3956. Transport of Sphingomyelin (D18:1/22:1), EC 2.3.1.13
   Sm (D18:1/22:1), Sphingomyelin [cytosol] → Sm (D18:1/22:1), Sphingomyelin [extracellular] Closed in the default model.

3957. Transport of Sphingomyelin (D18:1/22:1), Vescicular
   Sm (D18:1/22:1), Sphingomyelin [extracellular] → Sm (D18:1/22:1), Sphingomyelin [cytosol]
   Evidence: PMID 11581500, 10856719

3958. Transport of Sphingomyelin (D18:1/22:1), Active, EC 3.6.3.44
   ATP [cytosol] + H2O [cytosol] + Sm (D18:1/22:1), Sphingomyelin [cytosol] → ADP [cytosol] + H+ [cytosol] + Pi [cytosol] + Sm (D18:1/22:1), Sphingomyelin [extracellular]
   Genes: ABCB1 or ABCC1

3959. Transport of Sphingomyelin (D18:1/23:0)
   Sm (D18:1/23:0), Sphingomyelin [cytosol] → Sm (D18:1/23:0), Sphingomyelin [extracellular] Closed in the default model.

3960. Transport of Sphingomyelin (D18:1/23:0), Vescicular
   Sm (D18:1/23:0), Sphingomyelin [extracellular] → Sm (D18:1/23:0), Sphingomyelin [cytosol]
   Evidence: PMID 11581500, 10856719

3961. Transport of Sphingomyelin (D18:1/23:0), Active, EC 3.6.3.44
   ATP [cytosol] + H2O [cytosol] + Sm (D18:1/23:0), Sphingomyelin [cytosol] → ADP [cytosol] + H+ [cytosol] + Pi [cytosol] + Sm (D18:1/23:0), Sphingomyelin [extracellular]
   Genes: ABCB1 or ABCC1

3962. Transport of Sphingomyelin (D18:0/24:0)
   Sm (D18:0/24:0), Sphingomyelin [cytosol] → Sm (D18:0/24:0), Sphingomyelin [extracellular] Closed in the default model.

3963. Transport of Sphingomyelin (D18:0/24:0), Vescicular Transport
   Sm (D18:0/24:0), Sphingomyelin [extracellular] → Sm (D18:0/24:0), Sphingomyelin [cytosol]
   Evidence: PMID 11581500, 10856719

3964. Transport of Sphingomyelin (D18:0/24:0), Active Transport, EC 3.6.3.44
   ATP [cytosol] + H2O [cytosol] + Sm (D18:0/24:0), Sphingomyelin [cytosol] → ADP [cytosol] + H+ [cytosol] + Pi [cytosol] + Sm (D18:0/24:0), Sphingomyelin [extracellular]
   Genes: ABCB1 or ABCC1

3965. Transport of Sphingomyelin (D18:0/25:0)
   Sm (D18:0/25:0), Sphingomyelin [cytosol] → Sm (D18:0/25:0), Sphingomyelin [extracellular] Closed in the default model.

3966. Transport of Sphingomyelin (D18:0/25:0), Vescicular Transport
   Sm (D18:0/25:0), Sphingomyelin [extracellular] → Sm (D18:0/25:0), Sphingomyelin [cytosol]
   Evidence: PMID 11581500, 10856719

3967. Transport of Sphingomyelin (D18:0/25:0), Active Transport, EC 3.6.3.44
   ATP [cytosol] + H2O [cytosol] + Sm (D18:0/25:0), Sphingomyelin [cytosol] → ADP [cytosol] + H+ [cytosol] + Pi [cytosol] + Sm (D18:0/25:0), Sphingomyelin [extracellular]
   Genes: ABCB1 or ABCC1

3968. Transport of 2-Hydroxy-Isocaproate, Extracellular, Uptake, EC 3.6.3.44
   2-Hydroxy-Isocaproate [extracellular] → 2-Hydroxy-Isocaproate [cytosol] Closed in the default model.

3969. Transport of 2-Hydroxy-Isocaproate, Extracellular, Secretion
   2-Hydroxy-Isocaproate [cytosol] → 2-Hydroxy-Isocaproate [extracellular] Closed in the default model.

3970. Facilitated Diffusion via Aquaporin into Extracellular Space, EC 3.6.3.44
   methylamine [cytosol] ⇌ methylamine [extracellular]
   Genes: AQP8
   Evidence: PMID 15948717

3971. Transport via Proton Antiport (Ammonium Transporter Rh Type C Or Type B) into Extracellular Space
   H+ [cytosol] + methylamine [extracellular] → H+ [extracellular] + methylamine [cytosol]
   Genes: RHBG or RHCG Closed in the default model.

3972. Uptake via Octn2 Transporter into Extracellular Space
   Na+ [extracellular] + hexadecenoylcarnitine(9) [extracellular] → hexadecenoylcarnitine(9) [cytosol] + Na+ [cytosol]
   Genes: SLC1A5 or SLC22A5
   Evidence: PMID 9685390, 11306651 Closed in the default model.

3973. Passive Diffusion into Extracellular Space
   hexadecenoylcarnitine(9) [cytosol] ⇌ hexadecenoylcarnitine(9) [extracellular]
   Evidence: PMID 26037250

3974. Transport As Vitamin D
   calcitriol [extracellular] → calcitriol [cytosol]
   Genes: NPC1L1 or SCARB1 or CD36

3975. Assumed Passive Diffusion into Extracellular Space
   calcitriol [cytosol] → calcitriol [extracellular] Closed in the default model.

3976. Transport of Apo B, Extracellular
   apoB100 [cytosol] → apoB100 [extracellular] Closed in the default model.

3977. Transport of Apo B, Extracellular
   apoB100 [extracellular] → apoB100 [cytosol] Closed in the default model.

3978. Transport of Apo C1, Extracellular
   apoC1 [cytosol] → apoC1 [extracellular]

3979. Transport of Apo C1, Extracellular
   apoC1 [extracellular] → apoC1 [cytosol] Closed in the default model.

3980. Transport of Apo C2, Extracellular
   apoC2 [cytosol] → apoC2 [extracellular] Closed in the default model.

3981. Transport of Apo C2, Extracellular
   apoC2 [extracellular] → apoC2 [cytosol] Closed in the default model.

3982. Transport of Apo C3, Extracellular
   apoC3 [cytosol] → apoC3 [extracellular] Closed in the default model.

3983. Transport of Apo C3, Extracellular
   apoC3 [extracellular] → apoC3 [cytosol] Closed in the default model.

3984. Transport of Apo E, Extracellular
   apoE [cytosol] → apoE [extracellular]

3985. Transport of Apo E, Extracellular
   apoE [extracellular] → apoE [cytosol] Closed in the default model.

3986. 12-Dehydrocholic acid ABC bile acid transporter
   ATP [cytosol] + H2O [cytosol] + 12-Dehydrocholic acid; 12-Oxodeoxycholic acid; 12oxo-3alpha,7alpha-Dihydroxy-5beta-cholan-24-oic acid [cytosol] → ADP [cytosol] + H+ [cytosol] + Pi [cytosol] + 12-Dehydrocholic acid; 12-Oxodeoxycholic acid; 12oxo-3alpha,7alpha-Dihydroxy-5beta-cholan-24-oic acid [extracellular]
   Genes: ABCC2 or ABCB11 or ABCC3 or ABCC4
   Evidence: PMID 25210150, 26579438, 23506869 Closed in the default model.

3987. 12-Dehydrocholic acid transport via bicarbonate countertransport
   HCO3- [cytosol] + 12-Dehydrocholic acid; 12-Oxodeoxycholic acid; 12oxo-3alpha,7alpha-Dihydroxy-5beta-cholan-24-oic acid [extracellular] → HCO3- [extracellular] + 12-Dehydrocholic acid; 12-Oxodeoxycholic acid; 12oxo-3alpha,7alpha-Dihydroxy-5beta-cholan-24-oic acid [cytosol]
   Genes: SLCO1B3 or SLCO1B1 or SLC51A or SLC51B
   Evidence: PMID 25210150, 26579438 Closed in the default model.

3988. 12-Dehydrocholic acid transport via sodium cotransport
   2 Na+ [extracellular] + 12-Dehydrocholic acid; 12-Oxodeoxycholic acid; 12oxo-3alpha,7alpha-Dihydroxy-5beta-cholan-24-oic acid [extracellular] → 2 Na+ [cytosol] + 12-Dehydrocholic acid; 12-Oxodeoxycholic acid; 12oxo-3alpha,7alpha-Dihydroxy-5beta-cholan-24-oic acid [cytosol]
   Genes: SLC10A1 or SLC10A2
   Evidence: PMID 25210150, 26579438 Closed in the default model.

3989. 3-Dehydrochenodeoxycholic acid ABC bile acid transporter
   ATP [cytosol] + H2O [cytosol] + 3-Dehydrochenodeoxychollyc acid; 7oxo-3alpha-hydroxy-5beta-cholan-24-oic acid [cytosol] → ADP [cytosol] + H+ [cytosol] + Pi [cytosol] + 3-Dehydrochenodeoxychollyc acid; 7oxo-3alpha-hydroxy-5beta-cholan-24-oic acid [extracellular]
   Genes: ABCC2 or ABCB11 or ABCC3 or ABCC4
   Evidence: PMID 25210150, 26579438, 23506869 Closed in the default model.

3990. 3-Dehydrochenodeoxycholic acid transport via bicarbonate countertransport
   HCO3- [cytosol] + 3-Dehydrochenodeoxychollyc acid; 7oxo-3alpha-hydroxy-5beta-cholan-24-oic acid [extracellular] → HCO3- [extracellular] + 3-Dehydrochenodeoxychollyc acid; 7oxo-3alpha-hydroxy-5beta-cholan-24-oic acid [cytosol]
   Genes: SLCO1B3 or SLCO1B1 or SLC51A or SLC51B
   Evidence: PMID 25210150, 26579438 Closed in the default model.

3991. 3-Dehydrochenodeoxycholic acid transport via sodium cotransport
   2 Na+ [extracellular] + 3-Dehydrochenodeoxychollyc acid; 7oxo-3alpha-hydroxy-5beta-cholan-24-oic acid [extracellular] → 2 Na+ [cytosol] + 3-Dehydrochenodeoxychollyc acid; 7oxo-3alpha-hydroxy-5beta-cholan-24-oic acid [cytosol]
   Genes: SLC10A1 or SLC10A2
   Evidence: PMID 25210150, 26579438 Closed in the default model.

3992. 3-Dehydrocholic acid  ABC bile acid transporter
   ATP [cytosol] + H2O [cytosol] + 3-Dehydrocholic acid; 3oxo-7alpha,12alpha-Dihydroxy-5beta-cholan-24-oic acid [cytosol] → ADP [cytosol] + H+ [cytosol] + Pi [cytosol] + 3-Dehydrocholic acid; 3oxo-7alpha,12alpha-Dihydroxy-5beta-cholan-24-oic acid [extracellular]
   Genes: ABCC2 or ABCB11 or ABCC3 or ABCC4
   Evidence: PMID 25210150, 26579438, 23506869 Closed in the default model.

3993. 3-Dehydrocholic acid  transport via bicarbonate countertransport
   HCO3- [cytosol] + 3-Dehydrocholic acid; 3oxo-7alpha,12alpha-Dihydroxy-5beta-cholan-24-oic acid [extracellular] → HCO3- [extracellular] + 3-Dehydrocholic acid; 3oxo-7alpha,12alpha-Dihydroxy-5beta-cholan-24-oic acid [cytosol]
   Genes: SLCO1B3 or SLCO1B1 or SLC51A or SLC51B
   Evidence: PMID 25210150, 26579438 Closed in the default model.

3994. 3-Dehydrocholic acid  transport via sodium cotransport
   2 Na+ [extracellular] + 3-Dehydrocholic acid; 3oxo-7alpha,12alpha-Dihydroxy-5beta-cholan-24-oic acid [extracellular] → 2 Na+ [cytosol] + 3-Dehydrocholic acid; 3oxo-7alpha,12alpha-Dihydroxy-5beta-cholan-24-oic acid [cytosol]
   Genes: SLC10A1 or SLC10A2
   Evidence: PMID 25210150, 26579438 Closed in the default model.

3995. 3-dehydro-deoxycholic acid ABC bile acid transporter
   ATP [cytosol] + H2O [cytosol] + 3-dehydro-Deoxycholate [cytosol] → ADP [cytosol] + H+ [cytosol] + Pi [cytosol] + 3-dehydro-Deoxycholate [extracellular]
   Genes: ABCC2 or ABCB11 or ABCC3
   Evidence: PMID 25210150, 26579438 Closed in the default model.

3996. 3-dehydro-deoxycholic acid transport via bicarbonate countertransport
   HCO3- [cytosol] + 3-dehydro-Deoxycholate [extracellular] → HCO3- [extracellular] + 3-dehydro-Deoxycholate [cytosol]
   Genes: SLCO1B3 or SLCO1B1 or SLC51A or SLC51B
   Evidence: PMID 25210150, 26579438 Closed in the default model.

3997. 3-dehydro-deoxycholic acid transport via sodium cotransport
   2 Na+ [extracellular] + 3-dehydro-Deoxycholate [extracellular] → 2 Na+ [cytosol] + 3-dehydro-Deoxycholate [cytosol]
   Genes: SLC10A1 or SLC10A2
   Evidence: PMID 25210150, 26579438 Closed in the default model.

3998. 3-dehydro-lithocholic acid ABC bile acid transporter
   ATP [cytosol] + H2O [cytosol] + 3-dehydro-Lithocholate [cytosol] → ADP [cytosol] + H+ [cytosol] + Pi [cytosol] + 3-dehydro-Lithocholate [extracellular]
   Genes: ABCC2 or ABCB11 or ABCC3
   Evidence: PMID 25210150, 26579438 Closed in the default model.

3999. 3-dehydro-lithocholic acid transport via bicarbonate countertransport
   HCO3- [cytosol] + 3-dehydro-Lithocholate [extracellular] → HCO3- [extracellular] + 3-dehydro-Lithocholate [cytosol]
   Genes: SLCO1B3 or SLCO1B1 or SLC51A or SLC51B
   Evidence: PMID 25210150, 26579438 Closed in the default model.

4000. 3-dehydro-lithocholic acid transport via sodium cotransport
   2 Na+ [extracellular] + 3-dehydro-Lithocholate [extracellular] → 2 Na+ [cytosol] + 3-dehydro-Lithocholate [cytosol]
   Genes: SLC10A1 or SLC10A2
   Evidence: PMID 25210150, 26579438 Closed in the default model.

4001. 7-Dehydrochenodeoxycholic acid ABC bile acid transporter
   ATP [cytosol] + H2O [cytosol] + 7-Dehydrochenodeoxycholic acid; 7oxo-3alpha-hydroxy-5beta-cholan-24-oic acid [cytosol] → ADP [cytosol] + H+ [cytosol] + Pi [cytosol] + 7-Dehydrochenodeoxycholic acid; 7oxo-3alpha-hydroxy-5beta-cholan-24-oic acid [extracellular]
   Genes: ABCC2 or ABCB11 or ABCC3 or ABCC4
   Evidence: PMID 25210150, 26579438, 23506869 Closed in the default model.

4002. 7-Dehydrochenodeoxycholic acid transport via bicarbonate countertransport
   HCO3- [cytosol] + 7-Dehydrochenodeoxycholic acid; 7oxo-3alpha-hydroxy-5beta-cholan-24-oic acid [extracellular] → HCO3- [extracellular] + 7-Dehydrochenodeoxycholic acid; 7oxo-3alpha-hydroxy-5beta-cholan-24-oic acid [cytosol]
   Genes: SLCO1B3 or SLCO1B1 or SLC51A or SLC51B
   Evidence: PMID 25210150, 26579438 Closed in the default model.

4003. 7-Dehydrochenodeoxycholic acid transport via sodium cotransport
   2 Na+ [extracellular] + 7-Dehydrochenodeoxycholic acid; 7oxo-3alpha-hydroxy-5beta-cholan-24-oic acid [extracellular] → 2 Na+ [cytosol] + 7-Dehydrochenodeoxycholic acid; 7oxo-3alpha-hydroxy-5beta-cholan-24-oic acid [cytosol]
   Genes: SLC10A1 or SLC10A2
   Evidence: PMID 25210150, 26579438 Closed in the default model.

4004. 7-Dehydrocholic acid ABC bile acid transporter
   ATP [cytosol] + H2O [cytosol] + 7-Dehydrocholic acid; 7-Oxodeoxycholic acid; 7oxo-3alpha,12alpha-Dihydroxy-5beta-cholan-24-oic acid [cytosol] → ADP [cytosol] + H+ [cytosol] + Pi [cytosol] + 7-Dehydrocholic acid; 7-Oxodeoxycholic acid; 7oxo-3alpha,12alpha-Dihydroxy-5beta-cholan-24-oic acid [extracellular]
   Genes: ABCC2 or ABCB11 or ABCC3 or ABCC4
   Evidence: PMID 25210150, 26579438, 23506869 Closed in the default model.

4005. 7-Dehydrocholic acid transport via bicarbonate countertransport
   HCO3- [cytosol] + 7-Dehydrocholic acid; 7-Oxodeoxycholic acid; 7oxo-3alpha,12alpha-Dihydroxy-5beta-cholan-24-oic acid [extracellular] → HCO3- [extracellular] + 7-Dehydrocholic acid; 7-Oxodeoxycholic acid; 7oxo-3alpha,12alpha-Dihydroxy-5beta-cholan-24-oic acid [cytosol]
   Genes: SLCO1B3 or SLCO1B1 or SLC51A or SLC51B
   Evidence: PMID 25210150, 26579438 Closed in the default model.

4006. 7-Dehydrocholic acid transport via sodium cotransport
   2 Na+ [extracellular] + 7-Dehydrocholic acid; 7-Oxodeoxycholic acid; 7oxo-3alpha,12alpha-Dihydroxy-5beta-cholan-24-oic acid [extracellular] → 2 Na+ [cytosol] + 7-Dehydrocholic acid; 7-Oxodeoxycholic acid; 7oxo-3alpha,12alpha-Dihydroxy-5beta-cholan-24-oic acid [cytosol]
   Genes: SLC10A1 or SLC10A2
   Evidence: PMID 25210150, 26579438 Closed in the default model.

4007. Coprostanol ABC bile acid transporter
   ATP [cytosol] + H2O [cytosol] + Coprostanol [cytosol] → ADP [cytosol] + H+ [cytosol] + Pi [cytosol] + Coprostanol [extracellular]
   Genes: ABCC2 or ABCB11 or ABCC3 or ABCC4
   Evidence: PMID 25210150, 26579438, 23506869 Closed in the default model.

4008. Coprostanol transport via bicarbonate countertransport
   HCO3- [cytosol] + Coprostanol [extracellular] → HCO3- [extracellular] + Coprostanol [cytosol]
   Genes: SLCO1B3 or SLCO1B1 or SLC51A or SLC51B
   Evidence: PMID 25210150, 26579438 Closed in the default model.

4009. Coprostanol transport via sodium cotransport
   2 Na+ [extracellular] + Coprostanol [extracellular] → 2 Na+ [cytosol] + Coprostanol [cytosol]
   Genes: SLC10A1 or SLC10A2
   Evidence: PMID 25210150, 26579438 Closed in the default model.

4010. hyocholic acid ABC bile acid transporter
   ATP [cytosol] + H2O [cytosol] + Hyocholic acid; gamma-Muricholate [cytosol] → ADP [cytosol] + H+ [cytosol] + Pi [cytosol] + Hyocholic acid; gamma-Muricholate [extracellular]
   Genes: ABCC2 or ABCB11 or ABCC3
   Evidence: PMID 25210150, 26579438 Closed in the default model.

4011. hyocholic acid transport via bicarbonate countertransport
   HCO3- [cytosol] + Hyocholic acid; gamma-Muricholate [extracellular] → HCO3- [extracellular] + Hyocholic acid; gamma-Muricholate [cytosol]
   Genes: SLCO1B3 or SLCO1B1 or SLC51A or SLC51B
   Evidence: PMID 25210150, 26579438 Closed in the default model.

4012. Bile salt transport (hyocholic acid)
   Hyocholic acid; gamma-Muricholate [cytosol] → Hyocholic acid; gamma-Muricholate [endoplasmic reticulum]
   Evidence: PMID 15975683 Closed in the default model.

4013. hyocholic acid transport via sodium cotransport
   2 Na+ [extracellular] + Hyocholic acid; gamma-Muricholate [extracellular] → 2 Na+ [cytosol] + Hyocholic acid; gamma-Muricholate [cytosol]
   Genes: SLC10A1 or SLC10A2
   Evidence: PMID 25210150, 26579438 Closed in the default model.

4014. Isochenodeoxycholic acid ABC bile acid transporter
   ATP [cytosol] + H2O [cytosol] + Isochenodeoxycholic acid; 3beta,7alpha-Dihydroxy-5beta-cholanic acid [cytosol] → ADP [cytosol] + H+ [cytosol] + Pi [cytosol] + Isochenodeoxycholic acid; 3beta,7alpha-Dihydroxy-5beta-cholanic acid [extracellular]
   Genes: ABCC2 or ABCB11 or ABCC3 or ABCC4
   Evidence: PMID 25210150, 26579438, 23506869 Closed in the default model.

4015. Isochenodeoxycholic acid transport via bicarbonate countertransport
   HCO3- [cytosol] + Isochenodeoxycholic acid; 3beta,7alpha-Dihydroxy-5beta-cholanic acid [extracellular] → HCO3- [extracellular] + Isochenodeoxycholic acid; 3beta,7alpha-Dihydroxy-5beta-cholanic acid [cytosol]
   Genes: SLCO1B3 or SLCO1B1 or SLC51A or SLC51B
   Evidence: PMID 25210150, 26579438 Closed in the default model.

4016. Isochenodeoxycholic acid transport via sodium cotransport
   2 Na+ [extracellular] + Isochenodeoxycholic acid; 3beta,7alpha-Dihydroxy-5beta-cholanic acid [extracellular] → 2 Na+ [cytosol] + Isochenodeoxycholic acid; 3beta,7alpha-Dihydroxy-5beta-cholanic acid [cytosol]
   Genes: SLC10A1 or SLC10A2
   Evidence: PMID 25210150, 26579438 Closed in the default model.

4017. Isocholic acid ABC bile acid transporter
   ATP [cytosol] + H2O [cytosol] + Isochenodeoxycholic acid; 3beta,7alpha,12alpha-Trihydroxy-5beta-cholanic acid [cytosol] → ADP [cytosol] + H+ [cytosol] + Pi [cytosol] + Isochenodeoxycholic acid; 3beta,7alpha,12alpha-Trihydroxy-5beta-cholanic acid [extracellular]
   Genes: ABCC2 or ABCB11 or ABCC3 or ABCC4
   Evidence: PMID 25210150, 26579438, 23506869 Closed in the default model.

4018. Isocholic acid transport via bicarbonate countertransport
   HCO3- [cytosol] + Isochenodeoxycholic acid; 3beta,7alpha,12alpha-Trihydroxy-5beta-cholanic acid [extracellular] → HCO3- [extracellular] + Isochenodeoxycholic acid; 3beta,7alpha,12alpha-Trihydroxy-5beta-cholanic acid [cytosol]
   Genes: SLCO1B3 or SLCO1B1 or SLC51A or SLC51B
   Evidence: PMID 25210150, 26579438 Closed in the default model.

4019. Isocholic acid transport via sodium cotransport
   2 Na+ [extracellular] + Isochenodeoxycholic acid; 3beta,7alpha,12alpha-Trihydroxy-5beta-cholanic acid [extracellular] → 2 Na+ [cytosol] + Isochenodeoxycholic acid; 3beta,7alpha,12alpha-Trihydroxy-5beta-cholanic acid [cytosol]
   Genes: SLC10A1 or SLC10A2
   Evidence: PMID 25210150, 26579438 Closed in the default model.

4020. taurohyocholic acid ABC bile acid transporter
   ATP [cytosol] + H2O [cytosol] + Taurohyocholic acid; N-(3alpha,6alpha,7alpha-Trihydroxy-5beta-cholan-24-oyl)taurine [cytosol] → ADP [cytosol] + H+ [cytosol] + Pi [cytosol] + Taurohyocholic acid; N-(3alpha,6alpha,7alpha-Trihydroxy-5beta-cholan-24-oyl)taurine [extracellular]
   Genes: ABCC2 or ABCB11 or ABCC3
   Evidence: PMID 25210150, 26579438 Closed in the default model.

4021. taurohyocholic acid transport via bicarbonate countertransport
   HCO3- [cytosol] + Taurohyocholic acid; N-(3alpha,6alpha,7alpha-Trihydroxy-5beta-cholan-24-oyl)taurine [extracellular] → HCO3- [extracellular] + Taurohyocholic acid; N-(3alpha,6alpha,7alpha-Trihydroxy-5beta-cholan-24-oyl)taurine [cytosol]
   Genes: SLCO1B3 or SLCO1B1 or SLC51A or SLC51B
   Evidence: PMID 25210150, 26579438 Closed in the default model.

4022. taurohyocholic acid transport via sodium cotransport
   2 Na+ [extracellular] + Taurohyocholic acid; N-(3alpha,6alpha,7alpha-Trihydroxy-5beta-cholan-24-oyl)taurine [extracellular] → 2 Na+ [cytosol] + Taurohyocholic acid; N-(3alpha,6alpha,7alpha-Trihydroxy-5beta-cholan-24-oyl)taurine [cytosol]
   Genes: SLC10A1 or SLC10A2
   Evidence: PMID 25210150, 26579438 Closed in the default model.

4023. Ursocholic acid ABC bile acid transporter
   ATP [cytosol] + H2O [cytosol] + Ursocholic acid; 3alpha,7beta,12alpha-Trihydroxy-5beta-cholan-24-oic acid; 3alpha,7beta,12alpha-Trihydroxy-5beta-cholanic acid; 7beta-Hydroxyisocholic acid; 7-Epicholic acid [cytosol] → ADP [cytosol] + H+ [cytosol] + Pi [cytosol] + Ursocholic acid; 3alpha,7beta,12alpha-Trihydroxy-5beta-cholan-24-oic acid; 3alpha,7beta,12alpha-Trihydroxy-5beta-cholanic acid; 7beta-Hydroxyisocholic acid; 7-Epicholic acid [extracellular]
   Genes: ABCC2 or ABCB11 or ABCC3 or ABCC4
   Evidence: PMID 25210150, 26579438, 23506869 Closed in the default model.

4024. Ursocholic acid transport via bicarbonate countertransport
   HCO3- [cytosol] + Ursocholic acid; 3alpha,7beta,12alpha-Trihydroxy-5beta-cholan-24-oic acid; 3alpha,7beta,12alpha-Trihydroxy-5beta-cholanic acid; 7beta-Hydroxyisocholic acid; 7-Epicholic acid [extracellular] → HCO3- [extracellular] + Ursocholic acid; 3alpha,7beta,12alpha-Trihydroxy-5beta-cholan-24-oic acid; 3alpha,7beta,12alpha-Trihydroxy-5beta-cholanic acid; 7beta-Hydroxyisocholic acid; 7-Epicholic acid [cytosol]
   Genes: SLCO1B3 or SLCO1B1 or SLC51A or SLC51B
   Evidence: PMID 25210150, 26579438 Closed in the default model.

4025. Ursocholic acid transport via sodium cotransport
   2 Na+ [extracellular] + Ursocholic acid; 3alpha,7beta,12alpha-Trihydroxy-5beta-cholan-24-oic acid; 3alpha,7beta,12alpha-Trihydroxy-5beta-cholanic acid; 7beta-Hydroxyisocholic acid; 7-Epicholic acid [extracellular] → 2 Na+ [cytosol] + Ursocholic acid; 3alpha,7beta,12alpha-Trihydroxy-5beta-cholan-24-oic acid; 3alpha,7beta,12alpha-Trihydroxy-5beta-cholanic acid; 7beta-Hydroxyisocholic acid; 7-Epicholic acid [cytosol]
   Genes: SLC10A1 or SLC10A2
   Evidence: PMID 25210150, 26579438 Closed in the default model.

4026. MAR10082
   ATP [cytosol] + H2O [cytosol] + omega-muricholic acid [cytosol] → ADP [cytosol] + H+ [cytosol] + Pi [cytosol] + omega-muricholic acid [extracellular]
   Genes: ABCB11 or ABCC3
   Evidence: PMID 17404808, 19498215 Closed in the default model.

4027. MAR10118
   2 Na+ [extracellular] + omega-muricholic acid [extracellular] → 2 Na+ [cytosol] + omega-muricholic acid [cytosol]
   Genes: SLC10A1
   Evidence: PMID 17404808, 19498215 Closed in the default model.

4028. MAR10103
   ATP [cytosol] + H2O [cytosol] + hyocholic acid [cytosol] → ADP [cytosol] + H+ [cytosol] + Pi [cytosol] + hyocholic acid [extracellular]
   Genes: ABCB11 or ABCC3
   Evidence: PMID 17404808, 19498215 Closed in the default model.

4029. MAR10119
   2 Na+ [extracellular] + hyocholic acid [extracellular] → 2 Na+ [cytosol] + hyocholic acid [cytosol]
   Genes: SLC10A1
   Evidence: PMID 17404808, 19498215 Closed in the default model.

4030. MAR10110
   ATP [cytosol] + H2O [cytosol] + dehydrocholic acid [cytosol] → ADP [cytosol] + H+ [cytosol] + Pi [cytosol] + dehydrocholic acid [extracellular]
   Genes: ABCB11 or ABCC3
   Evidence: PMID 17404808, 19498215 Closed in the default model.

4031. MAR10120
   2 Na+ [extracellular] + dehydrocholic acid [extracellular] → 2 Na+ [cytosol] + dehydrocholic acid [cytosol]
   Genes: SLC10A1
   Evidence: PMID 17404808, 19498215 Closed in the default model.

4032. MAR10125
   ATP [cytosol] + H2O [cytosol] + tauro-hyodeoxycholic acid [cytosol] → ADP [cytosol] + H+ [cytosol] + Pi [cytosol] + tauro-hyodeoxycholic acid [extracellular]
   Genes: ABCB11 or ABCC3
   Evidence: PMID 17404808, 19498215 Closed in the default model.

4033. MAR10127
   2 Na+ [extracellular] + tauro-hyodeoxycholic acid [extracellular] → 2 Na+ [cytosol] + tauro-hyodeoxycholic acid [cytosol]
   Genes: SLC10A1
   Evidence: PMID 17404808, 19498215 Closed in the default model.

Boundary reactions, extracellular, both ways: lathosterol.